Pathway: Aminoacyl-tRNA biosynthesis - Rhodoferax sp. BAB1
KEGG pathway rhob00970
Organism: Rhodoferax sp. BAB1 (Prokaryotes > Bacteria > Betaproteobacteria > Rhodoferax)
Derived from the reference map by orthology, which does not show that the pathway is active here.
Only part of this genome's gene assignments is listed here.
Class: Genetic Information Processing > Translation

Reactions
* L-Alanine => L-Alanyl-tRNA. ATP + L-Alanine + tRNA(Ala) <=> AMP + Diphosphate + L-Alanyl-tRNA (R03038, EC 6.1.1.7). Catalysed by alanyl-tRNA synthetase: alaS (HTY51_05310).
* L-Asparaginyl-tRNA(Asn) => L-Aspartyl-tRNA(Asn). L-Asparaginyl-tRNA(Asn) + L-Glutamate + Orthophosphate + ADP <=> L-Aspartyl-tRNA(Asn) + L-Glutamine + ATP + H2O (R04212, EC 6.3.5.6). Catalysed by aspartyl-tRNA(Asn)/glutamyl-tRNA(Gln) amidotransferase subunit B: gatB (HTY51_15785); aspartyl-tRNA(Asn)/glutamyl-tRNA(Gln) amidotransferase subunit C: gatC (HTY51_15775).
* L-Glutamine => Glutaminyl-tRNA. ATP + L-Glutamine + tRNA(Gln) <=> AMP + Diphosphate + Glutaminyl-tRNA (R03652, EC 6.1.1.18). Catalysed by glutaminyl-tRNA synthetase: HTY51_11160.
* Glutaminyl-tRNA => L-Glutamyl-tRNA(Gln). Glutaminyl-tRNA + L-Glutamate + Orthophosphate + ADP <=> L-Glutamyl-tRNA(Gln) + L-Glutamine + ATP + H2O (R03905, EC 6.3.5.7). Catalysed by aspartyl-tRNA(Asn)/glutamyl-tRNA(Gln) amidotransferase subunit B: gatB; aspartyl-tRNA(Asn)/glutamyl-tRNA(Gln) amidotransferase subunit C: gatC.
* Glycine => Glycyl-tRNA(Gly). ATP + Glycine + tRNA(Gly) <=> AMP + Diphosphate + Glycyl-tRNA(Gly) (R03654, EC 6.1.1.14). Catalysed by glycyl-tRNA synthetase alpha chain: glyQ (HTY51_00145).
* L-Histidine => L-Histidyl-tRNA(His). ATP + L-Histidine + tRNA(His) <=> AMP + Diphosphate + L-Histidyl-tRNA(His) (R03655, EC 6.1.1.21). Catalysed by histidyl-tRNA synthetase: hisS (HTY51_08620).
* L-Isoleucine => L-Isoleucyl-tRNA(Ile). ATP + L-Isoleucine + tRNA(Ile) <=> AMP + Diphosphate + L-Isoleucyl-tRNA(Ile) (R03656, EC 6.1.1.5). Catalysed by isoleucyl-tRNA synthetase: ileS (HTY51_12170).
* L-Lysine => L-Lysyl-tRNA. ATP + L-Lysine + tRNA(Lys) <=> AMP + Diphosphate + L-Lysyl-tRNA (R03658, EC 6.1.1.6). Catalysed by lysyl-tRNA synthetase, class II: lysS (HTY51_03550).
* L-Methionine => L-Methionyl-tRNA. ATP + L-Methionine + tRNA(Met) <=> AMP + Diphosphate + L-Methionyl-tRNA (R03659, EC 6.1.1.10). Catalysed by methionyl-tRNA synthetase: metG (HTY51_12580).
* L-Phenylalanine => L-Phenylalanyl-tRNA(Phe). ATP + L-Phenylalanine + tRNA(Phe) <=> AMP + Diphosphate + L-Phenylalanyl-tRNA(Phe) (R03660, EC 6.1.1.20). Catalysed by phenylalanyl-tRNA synthetase alpha chain: pheS (HTY51_08810); phenylalanyl-tRNA synthetase beta chain: HTY51_08805.
* L-Serine => L-Seryl-tRNA(Ser). ATP + L-Serine + tRNA(Ser) <=> AMP + Diphosphate + L-Seryl-tRNA(Ser) (R03662, EC 6.1.1.11). Catalysed by seryl-tRNA synthetase: serS (HTY51_12450).
* L-Threonine => L-Threonyl-tRNA(Thr). ATP + L-Threonine + tRNA(Thr) <=> AMP + Diphosphate + L-Threonyl-tRNA(Thr) (R03663, EC 6.1.1.3). Catalysed by threonyl-tRNA synthetase: thrS (HTY51_08830).
* L-Aspartate => L-Aspartyl-tRNA(Asp). tRNA(Asp) + L-Aspartate + ATP <=> L-Aspartyl-tRNA(Asp) + Diphosphate + AMP (R05577, EC 6.1.1.12). Catalysed by aspartyl-tRNA synthetase: aspS (HTY51_01815).
* L-Serine => L-Seryl-tRNA(Sec). ATP + L-Serine + tRNA(Sec) <=> AMP + Diphosphate + L-Seryl-tRNA(Sec) (R08218, EC 6.1.1.11). Catalysed by seryl-tRNA synthetase: serS.

Other genes on the map
* HTY51_17965: tRNA-Tyr [K14236]
